One subsystem of 1262875.0 (lanl/friendlyNets), a genome-scale metabolic model of Eggerthella sp. CAG:209: 3 reactions.
The model file names no subsystems; reactions are grouped by the subsystem or pathway that their identifiers have in BiGG, VMH, KEGG or MetaCyc, so a group may be only a fragment of its pathway.

1. RXN-8629, EC 1.8.1.4
   DIHYDROLIPOYL-GCVH + NAD -> PROTEIN-LIPOYLLYSINE + NADH + H+  (cytosol)

2. glycine:H-protein-lipoyllysine oxidoreductase (decarboxylating, acceptor-amino-methylating), EC 1.4.4.2
   Glycine + H+ + PROTEIN-LIPOYLLYSINE -> CO2 + AMINOMETHYLDIHYDROLIPOYL-GCVH  (cytosol)

3. [protein]-8-S-aminomethyldihydrolipoyllysine:tetrahydrofolate aminomethyltransferase (ammonia-forming), EC 2.1.2.10
   AMINOMETHYLDIHYDROLIPOYL-GCVH + Tetrahydrofolate -> NH3 + 5-10-Methylenetetrahydrofolate + DIHYDROLIPOYL-GCVH  (cytosol)

Subsystem: glycine biosynthesis II